Porphyrin and chlorophyll metabolism in Clostridioides difficile
Subsystem of 1496.0 (lanl/friendlyNets), a genome-scale metabolic model of Clostridioides difficile. It holds 34 reactions and 24 genes.
The model file names no subsystems; reactions are grouped by the subsystem or pathway that their identifiers have in BiGG, VMH, KEGG or MetaCyc, so a group may be only a fragment of its pathway.

reaction | equation | compartment | EC | gene rule | PMID
rxn03535_c0: ATP:cob(I)yrinic acid-a,c-diamide Cobeta-adenosyltransferase | Cob(I)yrinate diamide + ATP + H+ -> Triphosphate + Adenosyl cobyrinate diamide | cytosol | 2.5.1.17 | WP_262052427.1 | -
rxn03540_c0: adenosylcobyric acid synthase (glutamine-hydrolysing) | 4 H2O + 4 ATP + 4 L-Glutamine + Adenosyl cobyrinate diamide -> 4 ADP + 4 Phosphate + 4 L-Glutamate + 4 H+ + Adenosylcobyric acid | cytosol | 6.3.5.10 | WP_074048237.1 | -
rxn06937_c0: L-Glutamate:tRNA(Glu) ligase (AMP-forming) | tRNA-Glu + ATP + L-Glutamate -> L-Glutamyl-tRNA-Glu + PPi + AMP + H+ | cytosol | 6.1.1.17, 6.1.1.24 | WP_262053196.1 | -
rxn04384_c0: adenosylcobyric acid:(R)-1-aminopropan-2-yl phosphate ligase | (R)-1-Aminopropan-2-yl phosphate + Adenosylcobyric acid + ATP -> Adenosyl cobinamide phosphate + ADP + Phosphate + H+ | cytosol | 6.3.1.10 | WP_262053293.1 | -
rxn03537_c0: Adenosyl cobinamide phosphate guanyltransferase | GTP + Adenosyl cobinamide phosphate -> Adenosylcobinamide-GDP + PPi + H+ | cytosol | 2.7.7.62 | WP_262053292.1 | -
rxn03538_c0: Adenosylcobalamin 5'-phosphate synthase | alpha-Ribazole + Adenosylcobinamide-GDP <-> Calomide + H+ + GMP | cytosol | 2.7.8.26 | WP_003421304.1 | -
rxn05054_c0: adenosylcobyric acid:(R)-1-aminopropan-2-ol ligase (ADP-forming) | 1-Aminopropan-2-ol + ATP + Adenosylcobyric acid -> ADP + Phosphate + H+ + Adenosyl cobinamide | cytosol | 6.3.1.10 | WP_262053293.1 | -
rxn03536_c0: Adenosyl cobinamide kinase | Adenosyl cobinamide + ATP -> ADP + H+ + Adenosyl cobinamide phosphate | cytosol | 2.7.1.156 | WP_262053292.1 | -
rxn04413_c0: rxn04413 | GTP + Adenosyl cobinamide -> GDP + H+ + Adenosyl cobinamide phosphate | cytosol | 2.7.1.156 | WP_262053292.1 | -
rxn00029_c0: 5-aminolevulinate hydro-lyase (adding 5-aminolevulinate and cyclizing; porphobilinogen-forming) | 2 5-Aminolevulinate -> 2 H2O + H+ + Porphobilinogen | cytosol | 4.2.1.24 | WP_003425713.1 | -
rxn00060_c0: porphobilinogen:(4-[2-carboxyethyl]-3-[carboxymethyl]pyrrol-2-yl)methyltransferase (hydrolysing) | 4 Porphobilinogen + H2O -> Hydroxymethylbilane + 4 NH3 | cytosol | 2.5.1.61, 4.3.1.8 | WP_262053299.1 | -
rxn02264_c0: Hydroxymethylbilane hydro-lyase(cyclizing) | Hydroxymethylbilane <-> UroporphyrinogenIII + H2O | cytosol | 4.2.1.75 | WP_262053300.1 | -
rxn02774_c0: S-Adenosyl-L-methionine:uroporphyrin-III C-methyltransferase | Precorrin 2 + NAD <-> Sirohydrochlorin + NADH + 2 H+ | cytosol | 1.3.1.76 | WP_262053301.1 | -
rxn04045_c0: sirohydrochlorin cobalt-lyase | Co2+ + Sirohydrochlorin <-> Cobalt-precorrin 2 + 2 H+ | cytosol | 4.99.1.3 | WP_003422162.1 | -
rxn14270_c0: S-adenosyl-L-methionine:cobalt-factor-II C20-methyltransferase | S-Adenosyl-L-methionine + Cobalt-precorrin 2 <-> Cobalt-factor III + S-Adenosyl-homocysteine + H+ | cytosol | 2.1.1.151 | WP_003422162.1 | -
rxn04048_c0: cobalt-precorrin-4 methyltransferase | S-Adenosyl-L-methionine + Cobalt-precorrin 4 <-> S-Adenosyl-homocysteine + Cobalt-precorrin 5 + H+ | cytosol | 2.1.1.133 | WP_021386369.1 | -
rxn07587_c0: S-adenosyl-L-methionine:cobalt-precorrin-5B (C1)-methyltransferase | S-Adenosyl-L-methionine + Cobalt-precorrin 5B <-> Cobalt-precorrin 6 + S-Adenosyl-homocysteine + H+ | cytosol | 2.1.1.195 | WP_262053295.1 | -
rxn04047_c0: precorrin-3B C17-methyltransferase | Cobalt-precorrin 3 + S-Adenosyl-L-methionine <-> S-Adenosyl-homocysteine + Cobalt-precorrin 4 | cytosol | 2.1.1.131 | WP_107615378.1 | -
rxn07588_c0: rxn07588 | Cobalt-precorrin 6B + S-Adenosyl-L-methionine <-> S-Adenosyl-homocysteine + H+ + Cobalt-precorrin 7 | cytosol | 2.1.1.-, 2.1.1.132 | WP_262053297.1 | -
rxn39860_c0: S-adenosyl-L-methionine:cobalt-precorrin-7 C5-methyltransferase | S-Adenosyl-L-methionine + Cobalt-precorrin 7 <-> S-Adenosyl-homocysteine + H+ + Cobalt-precorrin 8 | cytosol | 2.1.1.289 | WP_262053296.1 | -
rxn04052_c0: precorrin-8X methylmutase | Cobalt-precorrin 8 + 2 H+ <-> Cobyrinate | cytosol | 5.4.1.2, 5.4.99.60 | WP_077705680.1 | -
rxn06979_c0: cobyrinate:L-glutamine amido-ligase (ADP-forming) | 2 H2O + 2 ATP + 2 L-Glutamine + Cobyrinate -> Cob(II)yrinate diamide + 2 ADP + 2 Phosphate + 2 L-Glutamate + 2 H+ | cytosol | 6.3.5.11 | WP_003421301.1 | -
rxn07589_c0: S-adenosyl-L-methionine:precorrin-7 C15-methyltransferase (C-12-decarboxylating) | Cobalt-precorrin 7 + S-Adenosyl-L-methionine -> CO2 + S-Adenosyl-homocysteine + Cobalt-precorrin 8 | cytosol | 2.1.1.196 | WP_262053296.1 | -
rxn04050_c0: precorrin-6A reductase | NADPH + H+ + Cobalt-precorrin 6 <-> NADP + Cobalt-precorrin 6B | cytosol | 1.3.1.54 | WP_262053298.1 | -
rxn07586_c0: cobalt-precorrin 5A acylhydrolase | H2O + Cobalt-precorrin 5 <-> Cobalt-precorrin 5B + Acetaldehyde | cytosol | 3.7.1.12 | WP_077705691.1 | -
rxn02056_c0: S-Adenosyl-L-methionine:uroporphyrin-III C-methyltransferase | Siroheme + 2 H+ <-> Sirohydrochlorin + Fe2+ | cytosol | 4.99.1.4 | WP_262053301.1 | -
rxn00056_c0: Fe(II):oxygen oxidoreductase | O2 + 4 H+ + 4 Fe2+ -> 4 fe3 + 2 H2O | cytosol | 1.16.3.1 | WP_262053569.1 | -
rxn05029_c0: ATP:cobinamide Cobeta-adenosyltransferase | Cobinamide + ATP + H+ -> Triphosphate + Adenosyl cobinamide | cytosol | 2.5.1.17 | WP_262052427.1 or WP_262052427.1 | -
rxn01084_c0: ATP:cob(I)alamin Co-beta-adenosyltransferase | ATP + Cbl -> Calomide + Triphosphate | cytosol | 2.5.1.17 | WP_262052427.1 | -
rxn04386_c0: ATP:L-threonine O-phosphotransferase | ATP + L-Threonine -> ADP + H+ + L-Threonine phosphate | cytosol | 2.7.1.-, 2.7.1.177 | WP_077705679.1 | -
rxn04385_c0: L-threonine-O-3-phosphate carboxy-lyase | L-Threonine phosphate + H+ -> CO2 + (R)-1-Aminopropan-2-yl phosphate | cytosol | 4.1.1.81 | WP_262053294.1 | -
rxn02897_c0: Nicotinate-nucleotide:dimethylbenzimidazole phospho-D-ribosyltransferase | Dimethylbenzimidazole + Nicotinate ribonucleotide <-> alpha-Ribazole 5'-phosphate + H+ + Niacin | cytosol | 2.4.2.21 | WP_003421308.1 | -
rxn03150_c0: alpha-ribazole 5-phosphate phosphatase | H2O + alpha-Ribazole 5'-phosphate -> Phosphate + alpha-Ribazole | cytosol | 3.1.3.73 | - | -
rxn15939_c0: 7(1)-hydroxychlorophyll-a:NAD+ oxidoreductase | NAD + 7(1)-Hydroxychlorophyll a -> NADH + H+ + Chlorophyll b | cytosol | 1.1.1.294 | - | -